One subsystem of Mpul_smetana (saranicolesousa/S4WC), a genome-scale metabolic model of an organism or community that the file does not name: 8 reactions and 7 genes.
The model file names no subsystems; reactions are grouped by the subsystem or pathway that their identifiers have in BiGG, VMH, KEGG or MetaCyc, so a group may be only a fragment of its pathway.

- 2 H+ + (S)-3-hydroxy-3-methylglutaryl-CoA + 2 NADPH(4-) -> coenzyme A(4-) + (R)-mevalonate + 2 NADP(3-) in the cytosol. (R)-Mevalonate:NADP+ oxidoreductase (CoA acylating) (1.1.1.34), encoded by QBM88835.1. KEGG R02082.
- ATP(4-) + (R)-mevalonate -> (R)-5-phosphonatomevalonate(3-) + ADP(3-) + H+ in the cytosol. ATP:(R)-mevalonate 5-phosphotransferase (2.7.1.36), encoded by QBM90742.1. KEGG R02245.
- (R)-5-phosphonatomevalonate(3-) + ATP(4-) -> (R)-5-diphosphonatomevalonate(4-) + ADP(3-) in the cytosol. ATP:(R)-5-phosphomevalonate phosphotransferase (2.7.4.2), encoded by QBM90180.1. KEGG R03245.
- (R)-5-diphosphonatomevalonate(4-) + ATP(4-) -> ADP(3-) + CO2 + isopentenyl diphosphate + phosphate in the cytosol. ATP:(R)-5-diphosphomevalonate carboxy-lyase (adding ATP) (4.1.1.33), encoded by QBM90873.1. KEGG R01121.
- dimethylallyl diphosphate + isopentenyl diphosphate -> geranyl diphosphate(3-) + diphosphate(3-) in the cytosol. Dimethylallyl-diphosphate:isopentenyl-diphosphate dimethylallyltranstransferase (2.5.1.1), encoded by QBM89527.1. KEGG R01658.
- geranyl diphosphate(3-) + isopentenyl diphosphate -> 2-trans,6-trans-farnesyl diphosphate(3-) + diphosphate(3-) in the cytosol. Geranyl-diphosphate:isopentenyl-diphosphate geranyltrans-transferase (2.5.1.10), encoded by QBM89527.1. KEGG R02003.
- 2-trans,6-trans-farnesyl diphosphate(3-) + isopentenyl diphosphate -> geranylgeranyl diphosphate(3-) + diphosphate(3-) in the cytosol. trans.trans-Farnesyl-diphosphate:isopentenyl-diphosphate farnesyltranstransferase (2.5.1.29), encoded by QBM86828.1. KEGG R02061.
- isopentenyl diphosphate <-> dimethylallyl diphosphate in the cytosol. Isopentenyl-diphosphate delta3-delta2-isomerase (5.3.3.2), encoded by QBM90216.1. KEGG R01123.

Genes: QBM88835.1, QBM89527.1, QBM86828.1, QBM90742.1, QBM90180.1, QBM90873.1, QBM90216.1

Subsystem: Terpenoid backbone biosynthesis